KBase model GCF_000158275.2: Fatty acid biosynthesis
Organism: Fusobacterium animalis 7_1
22 reactions and 8 genes.
The model file names no subsystems; reactions are grouped by the subsystem or pathway that their identifiers have in BiGG, VMH, KEGG or MetaCyc, so a group may be only a fragment of its pathway.

reaction | equation | compartment | EC | gene rule | PMID
[Acyl-carrier-protein] acetyltransferase | CoA + H+ + hexadecanoyl-acp ⇌ Palmitoyl-CoA + ACP | cytosol | - | FSDG_RS08225 | -
Malonyl-CoA:[acyl-carrier-protein] S-malonyltransferase | H+ + Malonyl-CoA + ACP ⇌ CoA + Malonyl-acyl-carrierprotein- | cytosol | 2.3.1.39, 2.3.1.85, 2.3.1.86 | FSDG_RS08225 | -
butyryl-[acyl-carrier protein]:malonyl-[acyl-carrier-protein] C-acyltransferase (decarboxylating) | Butyryl-ACP + Malonyl-acyl-carrierprotein- → CO2 + 3-Oxohexanoyl-[acp] + ACP | cytosol | 2.3.1.179, 2.3.1.180, 2.3.1.41 | FSDG_RS08230 and FSDG_RS08215 | -
(3R)-3-Hydroxyhexanoyl-[acyl-carrier-protein]:NADP+ oxidoreductase | NADP + D-3-Hydroxyhexanoyl-[acp] ⇌ NADPH + 3-Oxohexanoyl-[acp] | cytosol | 1.1.1.100, 2.3.1.85, 2.3.1.86 | FSDG_RS02590 and FSDG_RS04980 and FSDG_RS07850 | -
acetyl-CoA:[acyl-carrier-protein] S-acetyltransferase | Acetyl-CoA + ACP ⇌ CoA + Acetyl-ACP | cytosol | 2.3.1.179, 2.3.1.180, 2.3.1.38 | FSDG_RS08230 and FSDG_RS08215 | -
Acyl-[acyl-carrier-protein]:malonyl-[acyl-carrier-protein] C-acyltransferase (decarboxylating) | Malonyl-acyl-carrierprotein- + Acetyl-ACP → CO2 + Acetoacetyl-ACP + ACP | cytosol | 2.3.1.179, 2.3.1.180, 2.3.1.41 | FSDG_RS08230 and FSDG_RS08215 | -
(3R)-3-Hydroxybutanoyl-[acyl-carrier protein]:NADP+ oxidoreductase | NADP + (R)-3-Hydroxybutanoyl-[acyl-carrier protein] ⇌ NADPH + Acetoacetyl-ACP | cytosol | 1.1.1.100, 2.3.1.85, 2.3.1.86 | FSDG_RS07850 and FSDG_RS04980 and FSDG_RS02590 | -
fatty-acyl-ACP synthase (n-C14:0ACP), mitochondrial | H2O + 2 NADP + CO2 + Myristoyl-ACP + ACP → 2 NADPH + 2 H+ + Dodecanoyl-ACP + Malonyl-acyl-carrierprotein- | cytosol | - | - | -
dodecanoyl-[acyl-carrier-protein]:malonyl-[acyl-carrier-protein] C-acyltransferase (decarboxylating) | Dodecanoyl-ACP + Malonyl-acyl-carrierprotein- → CO2 + 3-oxotetradecanoyl-acp + ACP | cytosol | 2.3.1.179, 2.3.1.180, 2.3.1.41 | FSDG_RS08230 and FSDG_RS08215 | -
(3R)-3-Hydroxytetradecanoyl-[acyl-carrier-protein]:NADP+ oxidoreductase | NADP + HMA ⇌ NADPH + 3-oxotetradecanoyl-acp | cytosol | 1.1.1.100, 2.3.1.85, 2.3.1.86 | FSDG_RS07850 and FSDG_RS04980 and FSDG_RS02590 | -
hexanoyl-[acyl-carrier protein]:malonyl-[acyl-carrier-protein] C-acyltransferase (decarboxylating) | H+ + Hexanoyl-ACP + Malonyl-acyl-carrierprotein- → CO2 + 3-oxooctanoyl-acp + ACP | cytosol | 2.3.1.179, 2.3.1.180, 2.3.1.41 | FSDG_RS08230 and FSDG_RS08215 | -
(3R)-3-Hydroxyoctanoyl-[acyl-carrier-protein]:NADP+ oxidoreductase | NADP + (R)-3-Hydroxyoctanoyl-[acyl-carrier protein] ⇌ NADPH + H+ + 3-oxooctanoyl-acp | cytosol | 1.1.1.100, 2.3.1.85, 2.3.1.86 | FSDG_RS07850 and FSDG_RS04980 and FSDG_RS02590 | -
Decanoyl-[acyl-carrier protein]:malonyl-[acyl-carrier-protein] C-acyltransferase (decarboxylating) | Decanoyl-ACP + Malonyl-acyl-carrierprotein- → CO2 + 3-oxododecanoyl-acp + ACP | cytosol | 2.3.1.179, 2.3.1.180, 2.3.1.41 | FSDG_RS08230 and FSDG_RS08215 | -
(3R)-3-Hydroxydodecanoyl-[acyl-carrier-protein]:NADP+ oxidoreductase | NADP + D-3-Hydroxydodecanoyl-[acp] ⇌ NADPH + 3-oxododecanoyl-acp | cytosol | 1.1.1.100, 2.3.1.85, 2.3.1.86 | FSDG_RS02590 and FSDG_RS04980 and FSDG_RS07850 | -
Tetradecanoyl-[acyl-carrier protein]:malonyl-[acyl-carrier-protein] C-acyltransferase (decarboxylating) | Myristoyl-ACP + Malonyl-acyl-carrierprotein- → CO2 + 3-oxohexadecanoyl-acp + ACP | cytosol | 2.3.1.179, 2.3.1.180, 2.3.1.41 | FSDG_RS08230 and FSDG_RS08215 | -
(3R)-3-Hydroxypalmitoyl-[acyl-carrier-protein]:NADP+ oxidoreductase | NADP + R-3-hydroxypalmitoyl-acyl-carrierprotein- ⇌ NADPH + 3-oxohexadecanoyl-acp | cytosol | 1.1.1.100, 2.3.1.85, 2.3.1.86 | FSDG_RS02590 and FSDG_RS04980 and FSDG_RS07850 | -
Octanoyl-[acyl-carrier protein]:malonyl-[acyl-carrier-protein] C-acyltransferase (decarboxylating) | Octanoyl-ACP + Malonyl-acyl-carrierprotein- → CO2 + 3-oxodecanoyl-acp + ACP | cytosol | 2.3.1.179, 2.3.1.180, 2.3.1.41 | FSDG_RS08230 and FSDG_RS08215 | -
(3R)-3-Hydroxydecanoyl-[acyl-carrier-protein]:NADP+ oxidoreductase | NADP + (R)-3-Hydroxydecanoyl-[acyl-carrier protein] ⇌ NADPH + H+ + 3-oxodecanoyl-acp | cytosol | 1.1.1.100, 2.3.1.85, 2.3.1.86 | FSDG_RS02590 and FSDG_RS04980 and FSDG_RS07850 | -
fatty-acid--CoA ligase (hexadecenoate), peroxisomal | ATP + CoA + hexadecenoate → PPi + AMP + Hexadecenoyl-CoA | cytosol | - | FSDG_RS04670 | -
Palmitate:CoA ligase (AMP-forming) | ATP + CoA + Palmitate → PPi + AMP + H+ + Palmitoyl-CoA | cytosol | 6.2.1.3 | FSDG_RS04670 | -
Acetyl-CoA:carbon-dioxide ligase (ADP-forming) | ATP + Acetyl-CoA + H2CO3 ⇌ ADP + Phosphate + H+ + Malonyl-CoA | cytosol | 6.4.1.2 | FSDG_RS07955 | -
Myristicoyl-CoA desaturase (n-C14:0CoA -> n-C14:1CoA) | 2 H2O + NADP + Tetradecenoyl-CoA → NADPH + O2 + 2 H+ + Myristoyl-CoA | cytosol | - | - | -